Sulfur metabolism in Bifidobacterium bohemicum
Subsystem of 638617.0 (lanl/friendlyNets), a genome-scale metabolic model of Bifidobacterium bohemicum. It holds 3 reactions and 1 gene.
The model file names no subsystems; reactions are grouped by the subsystem or pathway that their identifiers have in BiGG, VMH, KEGG or MetaCyc, so a group may be only a fragment of its pathway.

- 3-phosphoadenylylsulfate + trdrd -> Adenosine 3-5-bisphosphate + H+ + Sulfite + trdox in the cytosol. adenosine 3',5'-bisphosphate,sulfite:oxidized-thioredoxin oxidoreductase (3'-phosphoadenosine-5'-phosphosulfate -forming) (EC 1.8.4.8), encoded by SCC10657.1.
- 2 Cytochrome c3+ + H2S -> S + H+ + 2 Cytochrome c2+ in the cytosol. hydrogen-sulfide:flavocytochrome c oxidoreductase (EC 1.8.2.3), no gene assigned.
- 5 H2O + 8 Cytochrome c3+ + H2S2O3 -> 2 Sulfate + 11 H+ + 8 Cytochrome c2+ in the cytosol. rxn40040_c0, no gene assigned.